A KEGG organism pathway
Organism: Brevundimonas sp. NIBR11 (Prokaryotes > Bacteria > Alphaproteobacteria > Brevundimonas)
Genes are placed on KEGG's reference pathway by orthology. The organism may not use every step.
Only part of this genome's gene assignments is listed here.

## Reactions
Phosphatidate => CDP-diacylglycerol. CTP + Phosphatidate <=> Diphosphate + CDP-diacylglycerol (R01799, EC 2.7.7.41). Catalysed by phosphatidate cytidylyltransferase: cdsA (KKHFBJBL_01428).
sn-Glycerol 3-phosphate <=> Glycerone phosphate. sn-Glycerol 3-phosphate + NAD+ <=> Glycerone phosphate + NADH + H+ (R00842, EC 1.1.1.94). Catalysed by glycerol-3-phosphate dehydrogenase (NAD(P)+): gpsA (KKHFBJBL_02820).
sn-Glycerol 3-phosphate <=> Glycerone phosphate. sn-Glycerol 3-phosphate + NADP+ <=> Glycerone phosphate + NADPH + H+ (R00844, EC 1.1.1.94). Catalysed by glycerol-3-phosphate dehydrogenase (NAD(P)+): gpsA.
sn-Glycerol 3-phosphate => 1-Acyl-sn-glycerol 3-phosphate. Acyl phosphate + sn-Glycerol 3-phosphate <=> 1-Acyl-sn-glycerol 3-phosphate + Orthophosphate (R12241, EC 2.3.1.275). Catalysed by acyl phosphate:glycerol-3-phosphate acyltransferase: plsY (KKHFBJBL_01619).
2-Acyl-sn-glycero-3-phosphoethanolamine => Phosphatidylethanolamine. Acyl-[acyl-carrier protein] + 2-Acyl-sn-glycero-3-phosphoethanolamine <=> Acyl-carrier protein + Phosphatidylethanolamine (R04864, EC 2.3.1.40). Catalysed by acyl-[acyl-carrier-protein]-phospholipid O-acyltransferase / long-chain-fatty-acid--[acyl-carrier-protein] ligase: aas (KKHFBJBL_01366).
CDP-diacylglycerol => Phosphatidylglycerophosphate. CDP-diacylglycerol + sn-Glycerol 3-phosphate <=> CMP + Phosphatidylglycerophosphate (R01801, EC 2.7.8.5). Catalysed by CDP-diacylglycerol---glycerol-3-phosphate 3-phosphatidyltransferase: pgsA (KKHFBJBL_00325).

This pathway is Glycerophospholipid metabolism - Brevundimonas sp. NIBR11.
KEGG pathway bren00564
Class: Metabolism > Lipid metabolism
